One subsystem of P3_G8 (Mvgnu/glyclact), a genome-scale metabolic model of an organism or community that the file does not name: 91 reactions and 74 genes.
The model file names no subsystems; reactions are grouped by the subsystem or pathway that their identifiers have in BiGG, VMH, KEGG or MetaCyc, so a group may be only a fragment of its pathway.

- Arsenate + 2 Reduced glutathione + 2 H+ => Arsenite + Oxidized glutathione + H2O in the cytosol. Arsenate reductase (EC 1.20.4.1), encoded by MAJGOJGM_02584.
- 2 Chloride [cytosol] + H+ [periplasm] => 2 Chloride [periplasm] + H+ [cytosol]. Chloride transport out via proton antiport (2:1) (periplasm), encoded by MAJGOJGM_02380.
- 4 Cu+ + 4 H+ + O2 => 4 Copper + 2 H2O in the periplasm. Cuprous Oxidase (Cu+1) (EC 1.16.3), encoded by MAJGOJGM_06701.
- ATP [cytosol] + Copper [cytosol] + H2O [cytosol] => ADP [cytosol] + Copper [periplasm] + H+ [cytosol] + Phosphate [cytosol]. Copper (Cu+2) ABC transporter (periplasm) (EC 3.6.3.4), encoded by MAJGOJGM_02565 or MAJGOJGM_07117.
- Hydrogen cyanide + Thiosulfate => H+ + Sulfite + Thiocyanate in the periplasm. Cyanide sulfurtransferase (periplasmic) (EC 2.8.1.1), encoded by MAJGOJGM_01876.
- 2-3-dihydroxybenzoylserine trimer-Fe-III [extracellular space] + H+ [periplasm] => 2-3-dihydroxybenzoylserine trimer-Fe-III [periplasm] + H+ [cytosol]. 23dhbsz3  Fe III import, no gene assigned.
- ATP [cytosol] + 2-3-dihydroxybenzoylserine trimer-Fe-III [periplasm] + H2O [cytosol] => ADP [cytosol] + 2-3-dihydroxybenzoylserine trimer-Fe-III [cytosol] + H+ [cytosol] + Phosphate [cytosol]. 23dhbsz3 Fe III transport via ABC system periplasm, encoded by MAJGOJGM_00645 and MAJGOJGM_02549 and MAJGOJGM_02550 and MAJGOJGM_02551.
- 2 2-3-dihydroxybenzoylserine trimer-Fe-III + NADPH => 2 2-3-dihydroxybenzoylserine trimer + 2 Fe2+ + 3 H+ + NADP+ in the cytosol. Fe(III)-(2,3-dihydroxybenzoylserine)3 reductase via NADPH, encoded by MAJGOJGM_02284.
- 2-3-dihydroxybenzoylserine trimer + H2O => 2-3-dihydroxybenzoylserine dimer + 2,3-dihydroxybenzoylserine + H+ in the cytosol. 23DHBS polymer hydrolase, encoded by MAJGOJGM_00323 or MAJGOJGM_00646.
- 2-3-dihydroxybenzoylserine dimer + H2O => 2 2,3-dihydroxybenzoylserine + H+ in the cytosol. 23DHBS polymer hydrolase, encoded by MAJGOJGM_00323 or MAJGOJGM_00646.
- Fe2+ [cytosol] + H+ [periplasm] => Fe2+ [periplasm] + H+ [cytosol]. Iron (Fe+2) transport out via proton antiport (periplasm), encoded by MAJGOJGM_05093.
- ATP [cytosol] + Fe2+ [periplasm] + H2O [cytosol] => ADP [cytosol] + Fe2+ [cytosol] + H+ [cytosol] + Phosphate [cytosol]. Iron (II) transport via ABC system (periplasm), encoded by MAJGOJGM_01371 or MAJGOJGM_04633 or (MAJGOJGM_03759 and MAJGOJGM_03760).
- 4 Fe2+ + 4 H+ + O2 => 4 Iron (Fe3+) + 2 H2O in the cytosol. Ferroxidase (EC 1.16.3.1), encoded by MAJGOJGM_05297.
- 4 Fe2+ + 4 H+ + O2 => 4 Iron (Fe3+) + 2 H2O in the periplasm. Ferroxidase (EC 1.16.3.1), encoded by MAJGOJGM_00923 or MAJGOJGM_06701.
- ATP [cytosol] + Iron (Fe3+) [periplasm] + H2O [cytosol] => ADP [cytosol] + Iron (Fe3+) [cytosol] + H+ [cytosol] + Phosphate [cytosol]. Iron (III) transport via ABC system (periplasm to cytoplasm) (EC 3.6.3.30), encoded by MAJGOJGM_03744 or MAJGOJGM_06274 or (MAJGOJGM_03744 and MAJGOJGM_06273).
- FADH2 + 2 2-3-dihydroxybenzoylserine trimer-Fe-III => 2 2-3-dihydroxybenzoylserine trimer + FAD + 2 Fe2+ + 4 H+ in the cytosol. Fe3dhbzs3 Fe III reduction and offloading, encoded by MAJGOJGM_00323 or MAJGOJGM_00646.
- 2 2-3-dihydroxybenzoylserine trimer-Fe-III + Reduced FMN => 2 2-3-dihydroxybenzoylserine trimer + 2 Fe2+ + FMN C17H19N4O9P + 4 H+ in the cytosol. Fe3dhbzs3 Fe III reduction and offloading, encoded by MAJGOJGM_00323 or MAJGOJGM_00646.
- 2 2-3-dihydroxybenzoylserine trimer-Fe-III + Reduced riboflavin => 2 2-3-dihydroxybenzoylserine trimer + 2 Fe2+ + 4 H+ + Riboflavin C17H20N4O6 in the cytosol. Fe3dhbzs3 Fe III reduction and offloading, encoded by MAJGOJGM_00323 or MAJGOJGM_00646.
- Reduced FMN + Isethionic acid + O2 => FMN C17H19N4O9P + Glycolaldehyde + H2O + H+ + Sulfite in the cytosol. FMNH2-dependent monooxygenase (EC 1.14.14.5), encoded by MAJGOJGM_00899 or MAJGOJGM_01090 or MAJGOJGM_05148.
- Reduced FMN + Methanesulfonate + O2 => Formaldehyde + FMN C17H19N4O9P + H2O + H+ + Sulfite in the cytosol. FMNH2-dependent monooxygenase (methanesulfonate) (EC 1.14.14.34, 1.14.14.5), encoded by MAJGOJGM_00899.
- Ethanesulfonate + Reduced FMN + O2 => Acetaldehyde + FMN C17H19N4O9P + H2O + H+ + Sulfite in the cytosol. FMNH2-dependent monooxygenase (ethanesulfonate), encoded by MAJGOJGM_00899.
- Butanesulfonate + Reduced FMN + O2 => Butanal + FMN C17H19N4O9P + H2O + H+ + Sulfite in the cytosol. FMNH2-dependent monooxygenase (butanesulfonate) (EC 1.14.14.5), encoded by MAJGOJGM_00899.
- Reduced FMN + O2 + Sulfoacetate => FMN C17H19N4O9P + Glyoxylate + H2O + H+ + Sulfite in the cytosol. FMNH2-dependent monooxygenase (sulfoacetate), encoded by MAJGOJGM_00899.
- 2 Fe(III)dicitrate + NADPH => 4 Citrate + 2 Fe2+ + H+ + NADP+ in the cytosol. Ferric-dicitrate reductase via nadph, encoded by MAJGOJGM_02284.
- ATP [cytosol] + Fe(III)dicitrate [periplasm] + H2O [cytosol] => ADP [cytosol] + 2 Citrate [cytosol] + Iron (Fe3+) [cytosol] + H+ [cytosol] + Phosphate [cytosol]. Iron transport from ferric-dicitrate via ABC system (periplasm), encoded by MAJGOJGM_00915 or (MAJGOJGM_00915 and MAJGOJGM_01886) or (MAJGOJGM_00471 and MAJGOJGM_00473 and MAJGOJGM_00474).
- ATP [cytosol] + Fe-enterobactin [periplasm] + H2O [cytosol] => ADP [cytosol] + Fe-enterobactin [cytosol] + H+ [cytosol] + Phosphate [cytosol]. Fe-enterobactin transport via ABC system (periplasm) (EC 3.6.3.34), encoded by MAJGOJGM_00645 and MAJGOJGM_02549 and MAJGOJGM_02550 and MAJGOJGM_02551.
- Fe-enterobactin + 3 H2O => 3 2,3-dihydroxybenzoylserine + Iron (Fe3+) + 2 H+ in the cytosol. Enterochelin Esterase (Fe containing), encoded by MAJGOJGM_00646.
- Fe-enterobactin + H2O + H+ => 2-3-dihydroxybenzoylserine trimer-Fe-III in the cytosol. Enterochelin Esterase (Fe containing), encoded by MAJGOJGM_00646.
- FADH2 + 2 Fe-enterobactin => 2 Enterochelin + FAD + 2 Fe2+ + 2 H+ in the cytosol. Fe-enterobactin reduction (Fe(III)-unloading), encoded by MAJGOJGM_00646.
- Enterochelin + 3 H2O => 3 2,3-dihydroxybenzoylserine + 2 H+ in the cytosol. Enterochelin Esterase (EC 3.1.1), encoded by MAJGOJGM_00646.
- Enterochelin + UDPglucose => Enterobactin monoglycosylated + H+ + UDP in the cytosol. Glycosyl transferase, encoded by MAJGOJGM_00622.
- Enterobactin monoglycosylated + UDPglucose => H+ + Salmochelin-S4 + UDP in the cytosol. Glycosyl transferase, encoded by MAJGOJGM_00622.
- Enterochelin + H2O => 2-3-dihydroxybenzoylserine trimer in the cytosol. Enterobactin hydrolase, encoded by MAJGOJGM_00323 or MAJGOJGM_00646.
- 2 Fe-enterobactin + Reduced FMN => 2 Enterochelin + 2 Fe2+ + FMN C17H19N4O9P + 2 H+ in the cytosol. Fe-enterobactin reduction (Fe(III)-unloading), encoded by MAJGOJGM_00646.
- 2 Fe-enterobactin + Reduced riboflavin => 2 Enterochelin + 2 Fe2+ + 2 H+ + Riboflavin C17H20N4O6 in the cytosol. Fe-enterobactin reduction (Fe(III)-unloading), encoded by MAJGOJGM_00646.
- 2 Fe-enterobactin + NADPH => 2 Enterochelin + 2 Fe2+ + H+ + NADP+ in the cytosol. Fe-enterobactin reduction via nadph, encoded by MAJGOJGM_02284.
- Enterochelin [periplasm] + H+ [periplasm] => Enterochelin [extracellular space] + H+ [cytosol]. Enterochelin transport (secretion periplasm), no gene assigned.
- ATP [cytosol] + Generic ferrioxamine-Fe-III [periplasm] + H2O [cytosol] => ADP [cytosol] + Generic ferrioxamine-Fe-III [cytosol] + H+ [cytosol] + Phosphate [cytosol]. Ferroxamine transport via ABC system (periplasm), encoded by MAJGOJGM_00474 or MAJGOJGM_00915 or (MAJGOJGM_00474 and MAJGOJGM_02548) or (MAJGOJGM_00915 and MAJGOJGM_02548) or (MAJGOJGM_00471 and MAJGOJGM_00473 and MAJGOJGM_00474).
- FADH2 + 2 Generic ferrioxamine-Fe-III => FAD + 2 Fe2+ + 2 Ferroxamine minus Fe(3) + 2 H+ in the cytosol. Ferroxamine reductase, encoded by MAJGOJGM_03321.
- Ferroxamine minus Fe(3) [cytosol] + H+ [periplasm] => Ferroxamine minus Fe(3) [periplasm] + H+ [cytosol]. Ferroxamine (minus Fe3) secretion (to periplasm), no gene assigned.
- Ferroxamine minus Fe(3) [periplasm] + H+ [periplasm] => Ferroxamine minus Fe(3) [extracellular space] + H+ [cytosol]. Ferroxamine (minus Fe3) secretion (to extracellular), no gene assigned.
- 2 Generic ferrioxamine-Fe-III + Reduced FMN => 2 Fe2+ + 2 Ferroxamine minus Fe(3) + FMN C17H19N4O9P + 2 H+ in the cytosol. Ferroxamine reductase, encoded by MAJGOJGM_03321.
- 2 Generic ferrioxamine-Fe-III + Reduced riboflavin => 2 Fe2+ + 2 Ferroxamine minus Fe(3) + 2 H+ + Riboflavin C17H20N4O6 in the cytosol. Ferroxamine reductase, encoded by MAJGOJGM_03321.
- ATP [cytosol] + H2O [cytosol] + Mercury charged 2 [cytosol] => ADP [cytosol] + H+ [cytosol] + Mercury charged 2 [periplasm] + Phosphate [cytosol]. Mercury (Hg+2) ABC transporter (periplasm), encoded by MAJGOJGM_07117.
- H+ [periplasm] + Mercury charged 2 [cytosol] => H+ [cytosol] + Mercury charged 2 [periplasm]. Mercury (Hg+2) transport out via proton antiport (periplasm), encoded by MAJGOJGM_05093.
- ATP [cytosol] + H2O [cytosol] + Magnesium [periplasm] => ADP [cytosol] + H+ [cytosol] + Magnesium [cytosol] + Phosphate [cytosol]. Magnesium (Mg+2) ABC transporter (ubtake, periplasm) (EC 3.6.3.2), encoded by MAJGOJGM_02993 or MAJGOJGM_05460 or (MAJGOJGM_02994 and MAJGOJGM_03150).
- ATP [cytosol] + H2O [cytosol] + Molybdate [periplasm] => ADP [cytosol] + H+ [cytosol] + Molybdate [cytosol] + Phosphate [cytosol]. Molybdate transport via ABC system (periplasm) (EC 3.6.3.29), encoded by MAJGOJGM_00911 or MAJGOJGM_03744 or MAJGOJGM_04087 or MAJGOJGM_06274.
- 2 H+ [periplasm] + Sodium [cytosol] => 2 H+ [cytosol] + Sodium [periplasm]. Sodium proton antiporter (H:NA is 2) (periplasm), encoded by MAJGOJGM_06491 or MAJGOJGM_06846 or MAJGOJGM_07004.
- H+ [periplasm] + Sodium [cytosol] => H+ [cytosol] + Sodium [periplasm]. Sodium transport out via proton antiport (cytoplasm to periplasm), encoded by MAJGOJGM_02301.
- Ammonium [periplasm] <=> Ammonium [cytosol]. Ammonia reversible transport (periplasm), spontaneous (no gene).
- L-Arginine + NADPH + O2 => H2O + NADP+ + N-(omega)-Hydroxyarginine in the cytosol. Nitric Oxide Synthase (intermediate forming), encoded by MAJGOJGM_03320.
- NADPH + 2 N-(omega)-Hydroxyarginine + O2 <=> 2 L-Citrulline + 3 H+ + NADP+ + 2 Nitric oxide in the cytosol. N-omega-Hydroxyarginine NADPH oxygen oxidoreductase, encoded by MAJGOJGM_03320.
- O2 [periplasm] <=> O2 [cytosol]. O2 transport via diffusion (periplasm), spontaneous (no gene).
- H+ [periplasm] + Phosphate [periplasm] => H+ [cytosol] + Phosphate [cytosol]. Phosphate reversible transport via symport (periplasm), encoded by MAJGOJGM_07031.
- H+ [periplasm] + Salmochelin-S2-Fe-III [extracellular space] => H+ [cytosol] + Salmochelin-S2-Fe-III [periplasm]. Salmochelin s2 Fe III import, no gene assigned.
- ATP [cytosol] + H2O [cytosol] + Salmochelin-S2-Fe-III [periplasm] => ADP [cytosol] + H+ [cytosol] + Phosphate [cytosol] + Salmochelin-S2-Fe-III [cytosol]. Salmochelin s2 Fe III transport via ABC system periplasm, encoded by MAJGOJGM_00645 and MAJGOJGM_02549 and MAJGOJGM_02550 and MAJGOJGM_02551.
- FADH2 + 2 Salmochelin-S2-Fe-III => FAD + 2 Fe2+ + 4 H+ + 2 Salmochelin-S2 in the cytosol. Salmochelin s2 Fe III reduction and offloading, encoded by MAJGOJGM_00323.
- H2O + Salmochelin-S2 => Salmochelin-S1 + Salmochelin-SX in the cytosol. Salmochelin s2 hydrolase, encoded by MAJGOJGM_00323.
- H2O + Salmochelin-S1 => 2,3-dihydroxybenzoylserine + Salmochelin-SX + H+ in the cytosol. Salmochelin s1 hydrolase, encoded by MAJGOJGM_00323.
- Reduced FMN + 2 Salmochelin-S2-Fe-III => 2 Fe2+ + FMN C17H19N4O9P + 4 H+ + 2 Salmochelin-S2 in the cytosol. Salmochelin s2 Fe III reduction and offloading, encoded by MAJGOJGM_00323.
- Reduced riboflavin + 2 Salmochelin-S2-Fe-III => 2 Fe2+ + 4 H+ + Riboflavin C17H20N4O6 + 2 Salmochelin-S2 in the cytosol. Salmochelin s2 Fe III reduction and offloading, encoded by MAJGOJGM_00323.
- ATP [cytosol] + H2O [cytosol] + Salmochelin-S4-Fe-III [periplasm] => ADP [cytosol] + H+ [cytosol] + Phosphate [cytosol] + Salmochelin-S4-Fe-III [cytosol]. Salmochelin S4 Fe III transport via ABC system periplasm, encoded by MAJGOJGM_00645 and MAJGOJGM_02549 and MAJGOJGM_02550 and MAJGOJGM_02551.
- FADH2 + 2 Salmochelin-S4-Fe-III => FAD + 2 Fe2+ + 4 H+ + 2 Salmochelin-S4 in the cytosol. Salmochelin S4 Fe III reduction Fe III unloading, encoded by MAJGOJGM_00323.
- Reduced FMN + 2 Salmochelin-S4-Fe-III => 2 Fe2+ + FMN C17H19N4O9P + 4 H+ + 2 Salmochelin-S4 in the cytosol. Salmochelin S4 Fe III reduction Fe III unloading, encoded by MAJGOJGM_00323.
- Reduced riboflavin + 2 Salmochelin-S4-Fe-III => 2 Fe2+ + 4 H+ + Riboflavin C17H20N4O6 + 2 Salmochelin-S4 in the cytosol. Salmochelin S4 Fe III reduction Fe III unloading, encoded by MAJGOJGM_00323.
- H+ [periplasm] + Salmochelin-S4 [periplasm] => H+ [cytosol] + Salmochelin-S4 [extracellular space]. Salmochelin S4 transport secretion periplasm, no gene assigned.
- Selenite [extracellular space] <=> Selenite [cytosol]. Selenite transport via diffusion, cytosol, no gene assigned.
- ATP [cytosol] + H2O [cytosol] + Selenate [periplasm] => ADP [cytosol] + H+ [cytosol] + Phosphate [cytosol] + Selenate [cytosol]. Selenatenate transport via ABC system (periplasm), encoded by MAJGOJGM_04087 or (MAJGOJGM_00299 and MAJGOJGM_00300 and MAJGOJGM_00301) or (MAJGOJGM_04763 and MAJGOJGM_04764 and MAJGOJGM_06969).
- Menaquinol 8 + Selenate => H2O + Menaquinone 8 + Selenite in the cytosol. Selenate reductase, encoded by MAJGOJGM_01769.
- 2 H+ [periplasm] + Selenate [periplasm] => 2 H+ [cytosol] + Selenate [cytosol]. Selenate transport via proton symport (periplasm), encoded by MAJGOJGM_04087.
- ATP [cytosol] + H2O [cytosol] + Selenite [periplasm] => ADP [cytosol] + H+ [cytosol] + Phosphate [cytosol] + Selenite [cytosol]. Selenite ABC transporter (periplasm), encoded by MAJGOJGM_04087.
- H+ [periplasm] + Selenite [periplasm] => H+ [cytosol] + Selenite [cytosol]. Selenite transport via proton symport (periplasm), encoded by MAJGOJGM_04087.
- H+ [periplasm] + Sulfate [periplasm] => H+ [cytosol] + Sulfate [cytosol]. Sulfate transport in via proton symport (periplasm to cytoplasm), encoded by MAJGOJGM_02318 or MAJGOJGM_05459.
- ATP [cytosol] + H2O [cytosol] + Sulfate [periplasm] => ADP [cytosol] + H+ [cytosol] + Phosphate [cytosol] + Sulfate [cytosol]. Sulfate transport via ABC system (periplasm) (EC 3.6.3.25), encoded by MAJGOJGM_00911 or MAJGOJGM_03744 or MAJGOJGM_04087 or MAJGOJGM_06274.
- ATP [cytosol] + H2O [cytosol] + Thiosulfate [periplasm] => ADP [cytosol] + H+ [cytosol] + Phosphate [cytosol] + Thiosulfate [cytosol]. Thiosulfate transport via ABC system (periplasm) (EC 3.6.3.25), encoded by MAJGOJGM_00911 or MAJGOJGM_03744 or MAJGOJGM_04087 or MAJGOJGM_06274.
- ATP [cytosol] + Cadmium [cytosol] + H2O [cytosol] => ADP [cytosol] + Cadmium [periplasm] + H+ [cytosol] + Phosphate [cytosol]. Cadmium (Cd+2) ABC transporter (periplasm) (EC 3.6.3.3, 3.6.3.46), encoded by MAJGOJGM_07117.
- Cadmium [periplasm] => Cadmium [cytosol]. Cadmium (+2) transport in via permease (no H+), no gene assigned.
- Cadmium [cytosol] + H+ [periplasm] => Cadmium [periplasm] + H+ [cytosol]. Cadmium (Cd+2) transport out via proton antiport (periplasm), encoded by MAJGOJGM_05093.
- ATP [cytosol] + Co2+ [cytosol] + H2O [cytosol] => ADP [cytosol] + Co2+ [periplasm] + H+ [cytosol] + Phosphate [cytosol]. Cobalt (Co+2) ABC transporter (periplasm), encoded by MAJGOJGM_07117 or (MAJGOJGM_02559 and MAJGOJGM_02817).
- ATP [cytosol] + Co2+ [periplasm] + H2O [cytosol] => ADP [cytosol] + Co2+ [cytosol] + H+ [cytosol] + Phosphate [cytosol]. Cobalt II transport via ABC system periplasm I, encoded by MAJGOJGM_02874 or (MAJGOJGM_02559 and MAJGOJGM_02817).
- Co2+ [cytosol] + H+ [periplasm] => Co2+ [periplasm] + H+ [cytosol]. Cobalt (Co+2) transport out via proton antiport (periplasm), encoded by MAJGOJGM_05093.
- ATP [cytosol] + H2O [cytosol] + Potassium [periplasm] => ADP [cytosol] + H+ [cytosol] + Potassium [cytosol] + Phosphate [cytosol]. Potassium ABC transporter (periplasm) (EC 3.6.3.10, 3.6.3.12), encoded by MAJGOJGM_01363 or MAJGOJGM_01365.
- H+ [periplasm] + Potassium [cytosol] => H+ [cytosol] + Potassium [periplasm]. Potassium transport out via proton antiport (periplasm), encoded by MAJGOJGM_01521 or MAJGOJGM_02301 or MAJGOJGM_03946 or MAJGOJGM_04190 or MAJGOJGM_06734.
- H+ [periplasm] + Manganese [cytosol] => H+ [cytosol] + Manganese [periplasm]. Manganese (Mn+2) transport out via proton antiport (periplasm), encoded by MAJGOJGM_05093.
- ATP [cytosol] + H2O [cytosol] + Manganese [periplasm] => ADP [cytosol] + H+ [cytosol] + Manganese [cytosol] + Phosphate [cytosol]. Manganese Mn2 transport via ABC system periplasm (EC 3.6.3.35), encoded by MAJGOJGM_02663 or MAJGOJGM_04676 or (MAJGOJGM_03759 and MAJGOJGM_03760) or (MAJGOJGM_03758 and MAJGOJGM_03759 and MAJGOJGM_03760).
- ATP [cytosol] + H2O [cytosol] + Nickel [cytosol] => ADP [cytosol] + H+ [cytosol] + Nickel [periplasm] + Phosphate [cytosol]. Nickle (Ni+2) ABC transporter (periplasm) (EC 3.6.3.24), encoded by MAJGOJGM_07117.
- ATP [cytosol] + H2O [cytosol] + Nickel [periplasm] => ADP [cytosol] + H+ [cytosol] + Nickel [cytosol] + Phosphate [cytosol]. Nickel transport via ABC system (uptake, periplasm) (EC 3.6.3.24), encoded by MAJGOJGM_02817 or MAJGOJGM_02993 or (MAJGOJGM_00663 and MAJGOJGM_00665) or (MAJGOJGM_02559 and MAJGOJGM_02817) or (MAJGOJGM_05152 and MAJGOJGM_05153) or (MAJGOJGM_00667 and MAJGOJGM_05152 and MAJGOJGM_07103) or (MAJGOJGM_00667 and MAJGOJGM_05741 and MAJGOJGM_07103) or (MAJGOJGM_00665 and MAJGOJGM_00667 and MAJGOJGM_05741 and MAJGOJGM_07103).
- H+ [periplasm] + Nickel [cytosol] => H+ [cytosol] + Nickel [periplasm]. Nickle (Ni+2) transport out via proton antiport (periplasm), encoded by MAJGOJGM_05093.
- ATP [cytosol] + H2O [cytosol] + Zinc [cytosol] => ADP [cytosol] + H+ [cytosol] + Phosphate [cytosol] + Zinc [periplasm]. Zinc (Zn+2) ABC transporter, efflux (periplasm) (EC 3.6.3.5), encoded by MAJGOJGM_07117.
- ATP [cytosol] + H2O [cytosol] + Zinc [periplasm] => ADP [cytosol] + H+ [cytosol] + Phosphate [cytosol] + Zinc [cytosol]. Zinc (Zn+2) transport via ABC system (periplasm) (EC 3.6.3.5), encoded by MAJGOJGM_02663 or MAJGOJGM_04676.
- H+ [periplasm] + Zinc [cytosol] => H+ [cytosol] + Zinc [periplasm]. Zinc (Zn+2) transport out via proton antiport (periplasm), encoded by MAJGOJGM_05093.

Genes: MAJGOJGM_02584, MAJGOJGM_07117, MAJGOJGM_05093, MAJGOJGM_02380, MAJGOJGM_02559, MAJGOJGM_02817, MAJGOJGM_06701, MAJGOJGM_02565, MAJGOJGM_01876, MAJGOJGM_02874, MAJGOJGM_00645, MAJGOJGM_02549, MAJGOJGM_02550, MAJGOJGM_02551, MAJGOJGM_00323, MAJGOJGM_00646, MAJGOJGM_00622, MAJGOJGM_00899, MAJGOJGM_01090, MAJGOJGM_05148, MAJGOJGM_01371, MAJGOJGM_04633, MAJGOJGM_03759, MAJGOJGM_03760, MAJGOJGM_02284, MAJGOJGM_00915, MAJGOJGM_01886, MAJGOJGM_00471, MAJGOJGM_00473, MAJGOJGM_00474, MAJGOJGM_03744, MAJGOJGM_06274, MAJGOJGM_06273, MAJGOJGM_03321, MAJGOJGM_02548, MAJGOJGM_05297, MAJGOJGM_00923, MAJGOJGM_01363, MAJGOJGM_01365, MAJGOJGM_01521, MAJGOJGM_02301, MAJGOJGM_03946, MAJGOJGM_04190, MAJGOJGM_06734, MAJGOJGM_02993, MAJGOJGM_05460, MAJGOJGM_02994, MAJGOJGM_03150, MAJGOJGM_02663, MAJGOJGM_04676, MAJGOJGM_03758, MAJGOJGM_00911, MAJGOJGM_04087, MAJGOJGM_06491, MAJGOJGM_06846, MAJGOJGM_07004, MAJGOJGM_00663, MAJGOJGM_00665, MAJGOJGM_05152, MAJGOJGM_05153, MAJGOJGM_00667, MAJGOJGM_07103, MAJGOJGM_05741, MAJGOJGM_03320, MAJGOJGM_07031, MAJGOJGM_01769, MAJGOJGM_00299, MAJGOJGM_00300, MAJGOJGM_00301, MAJGOJGM_04763, MAJGOJGM_04764, MAJGOJGM_06969, MAJGOJGM_02318, MAJGOJGM_05459

Subsystem: Inorganic Ion Transport and Metabolism